Galactose metabolism in Bacillus subtilis subsp. subtilis str. 168
Subsystem of Bacillus_subtilis_subsp._subtilis_str._168_SEED_model (yw595/SEED), a genome-scale metabolic model of Bacillus subtilis subsp. subtilis str. 168. It holds 10 reactions and 8 genes.
The model file names no subsystems; reactions are grouped by the subsystem or pathway that their identifiers have in BiGG, VMH, KEGG or MetaCyc, so a group may be only a fragment of its pathway.

- H2O + Stachyose <=> Galactose + Melitose in the cytosol. a-galactosidase (stachyose) (EC 3.2.1.22), encoded by peg.3033.
- ATP + Galactose <=> ADP + D-Galactose 1-phosphate in the cytosol. ATP:D-galactose 1-phosphotransferase (EC 2.7.1.6), encoded by peg.3825.
- UTP + D-Galactose 1-phosphate <=> PPi + UDP-galactose in the cytosol. UTP:alpha-D-hexose-1-phosphate uridylyltransferase (EC 2.7.7.10), encoded by peg.3824.
- UDP-glucose <=> UDP-galactose in the cytosol. UDPglucose 4-epimerase (EC 5.1.3.2), encoded by peg.3891.
- H2O + Melibiose <=> D-Glucose + Galactose in the cytosol. alpha-D-Glucoside glucohydrolase (EC 3.2.1.22), encoded by peg.3033.
- H2O + Sucrose <=> D-Glucose + D-Fructose in the cytosol. alpha-D-Glucoside glucohydrolase (EC 3.2.1.20), encoded by peg.3462.
- H2O + Melitose <=> D-Fructose + Melibiose in the cytosol. Raffinose fructohydrolase (EC 3.2.1.26), encoded by peg.3809.
- NAD + Galactitol 1-phosphate <=> NADH + H+ + D-Tagatose 6-phosphate in the cytosol. Galactitol-1-phosphate:NAD oxidoreductase (EC 1.1.1.-, 1.1.1.251), encoded by peg.1234.
- ATP + D-Tagatose 6-phosphate <=> ADP + D-Tagatose 1,6-biphosphate in the cytosol. ATP:D-tagatose-6-phosphate 1-phosphotransferase (EC 2.7.1.144), encoded by peg.2922.
- D-Tagatose 1,6-biphosphate <=> Glycerone-phosphate + Glyceraldehyde3-phosphate in the cytosol. D-Tagatose 1,6-bisphosphate triosephosphate lyase (EC 4.1.2.40), encoded by unknown gene.